Pathway: Metabolic pathways - Geobacter anodireducens (part 1 of 5)
KEGG pathway gao01100
Organism: Geobacter anodireducens (Prokaryotes > Bacteria > Thermodesulfobacteriota > Geobacter)
The steps and any description are KEGG's general ones. This genome's genes are matched to them by orthology.
Only part of this genome's gene assignments is listed here.
Class: Pathway map

Fatty acid biosynthesis, elongation (module M00083, complete in this genome):
Step 1: Acetyl-[acyl-carrier protein] + Malonyl-[acyl-carrier protein] <=> Acetoacetyl-[acp]. Acetyl-[acyl-carrier protein] + Malonyl-[acyl-carrier protein] <=> Acetoacetyl-[acp] + CO2 + Acyl-carrier protein (R04355, EC 2.3.1.41). Catalysed by 3-oxoacyl-[acyl-carrier-protein] synthase I: A2G06_14920, A2G06_14980.
Step 2: Acetoacetyl-[acp] <=> (3R)-3-Hydroxybutanoyl-[acyl-carrier protein]. (3R)-3-Hydroxybutanoyl-[acyl-carrier protein] + NADP+ <=> Acetoacetyl-[acp] + NADPH + H+ (R04533, EC 1.1.1.100). Catalysed by 3-oxoacyl-[acyl-carrier protein] reductase: A2G06_02140, A2G06_08985.
Step 3: (3R)-3-Hydroxybutanoyl-[acyl-carrier protein] <=> But-2-enoyl-[acyl-carrier protein]. (3R)-3-Hydroxybutanoyl-[acyl-carrier protein] <=> But-2-enoyl-[acyl-carrier protein] + H2O (R04428, EC 4.2.1.59). Catalysed by 3-hydroxyacyl-[acyl-carrier-protein] dehydratase: A2G06_02125, A2G06_06010.
Step 4: But-2-enoyl-[acyl-carrier protein] <=> Butyryl-[acp]. Butyryl-[acp] + NAD+ <=> But-2-enoyl-[acyl-carrier protein] + NADH + H+ (R04429, EC 1.3.1.9). Catalysed by enoyl-[acyl-carrier protein] reductase I: A2G06_11715. Alternatively: Butyryl-[acp] + NADP+ <=> But-2-enoyl-[acyl-carrier protein] + NADPH + H+ (R04430, EC 1.3.1.10). Catalysed by enoyl-[acyl-carrier protein] reductase I: A2G06_11715.
Step 5: Butyryl-[acp] + Malonyl-[acyl-carrier protein] <=> 3-Oxohexanoyl-[acp]. Butyryl-[acp] + Malonyl-[acyl-carrier protein] <=> 3-Oxohexanoyl-[acp] + CO2 + Acyl-carrier protein (R04952, EC 2.3.1.41). Catalysed by 3-oxoacyl-[acyl-carrier-protein] synthase I: A2G06_14920, A2G06_14980.
Step 6: 3-Oxohexanoyl-[acp] <=> (3R)-3-Hydroxyhexanoyl-[acyl-carrier protein]. (3R)-3-Hydroxyhexanoyl-[acyl-carrier protein] + NADP+ <=> 3-Oxohexanoyl-[acp] + NADPH + H+ (R04953, EC 1.1.1.100). Catalysed by 3-oxoacyl-[acyl-carrier protein] reductase: A2G06_02140, A2G06_08985.
Step 7: (3R)-3-Hydroxyhexanoyl-[acyl-carrier protein] <=> trans-Hex-2-enoyl-[acp]. (3R)-3-Hydroxyhexanoyl-[acyl-carrier protein] <=> trans-Hex-2-enoyl-[acp] + H2O (R04954, EC 4.2.1.59). Catalysed by 3-hydroxyacyl-[acyl-carrier-protein] dehydratase: A2G06_02125, A2G06_06010.
Step 8: trans-Hex-2-enoyl-[acp] <=> Hexanoyl-[acp]. Hexanoyl-[acp] + NAD+ <=> trans-Hex-2-enoyl-[acp] + NADH + H+ (R04955, EC 1.3.1.9). Catalysed by enoyl-[acyl-carrier protein] reductase I: A2G06_11715. Alternatively: Hexanoyl-[acp] + NADP+ <=> trans-Hex-2-enoyl-[acp] + NADPH + H+ (R04956, EC 1.3.1.10). Catalysed by enoyl-[acyl-carrier protein] reductase I: A2G06_11715.
Step 9: Hexanoyl-[acp] + Malonyl-[acyl-carrier protein] <=> 3-Oxooctanoyl-[acp]. Hexanoyl-[acp] + Malonyl-[acyl-carrier protein] <=> 3-Oxooctanoyl-[acp] + CO2 + Acyl-carrier protein (R04957, EC 2.3.1.41). Catalysed by 3-oxoacyl-[acyl-carrier-protein] synthase I: A2G06_14920, A2G06_14980.
Step 10: 3-Oxooctanoyl-[acp] <=> (3R)-3-Hydroxyoctanoyl-[acyl-carrier protein]. (3R)-3-Hydroxyoctanoyl-[acyl-carrier protein] + NADP+ <=> 3-Oxooctanoyl-[acp] + NADPH + H+ (R04536, EC 1.1.1.100). Catalysed by 3-oxoacyl-[acyl-carrier protein] reductase: A2G06_02140, A2G06_08985.
Step 11: (3R)-3-Hydroxyoctanoyl-[acyl-carrier protein] <=> trans-Oct-2-enoyl-[acp]. (3R)-3-Hydroxyoctanoyl-[acyl-carrier protein] <=> trans-Oct-2-enoyl-[acp] + H2O (R04537, EC 4.2.1.59). Catalysed by 3-hydroxyacyl-[acyl-carrier-protein] dehydratase: A2G06_02125, A2G06_06010.
Step 12: trans-Oct-2-enoyl-[acp] <=> Octanoyl-[acp]. Octanoyl-[acp] + NAD+ <=> trans-Oct-2-enoyl-[acp] + NADH + H+ (R04958, EC 1.3.1.9). Catalysed by enoyl-[acyl-carrier protein] reductase I: A2G06_11715. Alternatively: Octanoyl-[acp] + NADP+ <=> trans-Oct-2-enoyl-[acp] + NADPH + H+ (R04959, EC 1.3.1.10). Catalysed by enoyl-[acyl-carrier protein] reductase I: A2G06_11715.
Step 13: Octanoyl-[acp] + Malonyl-[acyl-carrier protein] <=> 3-Oxodecanoyl-[acp]. Octanoyl-[acp] + Malonyl-[acyl-carrier protein] <=> 3-Oxodecanoyl-[acp] + CO2 + Acyl-carrier protein (R04960, EC 2.3.1.41). Catalysed by 3-oxoacyl-[acyl-carrier-protein] synthase I: A2G06_14920, A2G06_14980.
Step 14: 3-Oxodecanoyl-[acp] <=> (3R)-3-Hydroxydecanoyl-[acyl-carrier protein]. (3R)-3-Hydroxydecanoyl-[acyl-carrier protein] + NADP+ <=> 3-Oxodecanoyl-[acp] + NADPH (R04534, EC 1.1.1.100). Catalysed by 3-oxoacyl-[acyl-carrier protein] reductase: A2G06_02140, A2G06_08985.
Step 15: (3R)-3-Hydroxydecanoyl-[acyl-carrier protein] <=> trans-Dec-2-enoyl-[acp]. (3R)-3-Hydroxydecanoyl-[acyl-carrier protein] <=> trans-Dec-2-enoyl-[acp] + H2O (R04535, EC 4.2.1.59). Catalysed by 3-hydroxyacyl-[acyl-carrier-protein] dehydratase: A2G06_02125, A2G06_06010.
Step 16: trans-Dec-2-enoyl-[acp] <=> Decanoyl-[acp]. Decanoyl-[acp] + NAD+ <=> trans-Dec-2-enoyl-[acp] + NADH + H+ (R04961, EC 1.3.1.9). Catalysed by enoyl-[acyl-carrier protein] reductase I: A2G06_11715. Alternatively: Decanoyl-[acp] + NADP+ <=> trans-Dec-2-enoyl-[acp] + NADPH + H+ (R04962, EC 1.3.1.10). Catalysed by enoyl-[acyl-carrier protein] reductase I: A2G06_11715.
Step 17: Decanoyl-[acp] + Malonyl-[acyl-carrier protein] <=> 3-Oxododecanoyl-[acp]. Decanoyl-[acp] + Malonyl-[acyl-carrier protein] <=> 3-Oxododecanoyl-[acp] + CO2 + Acyl-carrier protein (R04963, EC 2.3.1.41). Catalysed by 3-oxoacyl-[acyl-carrier-protein] synthase I: A2G06_14920, A2G06_14980.
Step 18: 3-Oxododecanoyl-[acp] <=> (3R)-3-Hydroxydodecanoyl-[acyl-carrier protein]. (3R)-3-Hydroxydodecanoyl-[acyl-carrier protein] + NADP+ <=> 3-Oxododecanoyl-[acp] + NADPH + H+ (R04964, EC 1.1.1.100). Catalysed by 3-oxoacyl-[acyl-carrier protein] reductase: A2G06_02140, A2G06_08985.
Step 19: (3R)-3-Hydroxydodecanoyl-[acyl-carrier protein] <=> trans-Dodec-2-enoyl-[acp]. (3R)-3-Hydroxydodecanoyl-[acyl-carrier protein] <=> trans-Dodec-2-enoyl-[acp] + H2O (R04965, EC 4.2.1.59). Catalysed by 3-hydroxyacyl-[acyl-carrier-protein] dehydratase: A2G06_02125, A2G06_06010.
Step 20: trans-Dodec-2-enoyl-[acp] <=> Dodecanoyl-[acyl-carrier protein]. Dodecanoyl-[acyl-carrier protein] + NAD+ <=> trans-Dodec-2-enoyl-[acp] + NADH + H+ (R04724, EC 1.3.1.9). Catalysed by enoyl-[acyl-carrier protein] reductase I: A2G06_11715. Alternatively: Dodecanoyl-[acyl-carrier protein] + NADP+ <=> trans-Dodec-2-enoyl-[acp] + NADPH + H+ (R04725, EC 1.3.1.10). Catalysed by enoyl-[acyl-carrier protein] reductase I: A2G06_11715.
Step 21: Dodecanoyl-[acyl-carrier protein] + Malonyl-[acyl-carrier protein] <=> 3-Oxotetradecanoyl-[acp]. Dodecanoyl-[acyl-carrier protein] + Malonyl-[acyl-carrier protein] <=> 3-Oxotetradecanoyl-[acp] + CO2 + Acyl-carrier protein (R04726, EC 2.3.1.41). Catalysed by 3-oxoacyl-[acyl-carrier-protein] synthase I: A2G06_14920, A2G06_14980.
Step 22: 3-Oxotetradecanoyl-[acp] <=> (3R)-3-Hydroxytetradecanoyl-[acyl-carrier protein]. (3R)-3-Hydroxytetradecanoyl-[acyl-carrier protein] + NADP+ <=> 3-Oxotetradecanoyl-[acp] + NADPH + H+ (R04566, EC 1.1.1.100). Catalysed by 3-oxoacyl-[acyl-carrier protein] reductase: A2G06_02140, A2G06_08985.
Step 23: (3R)-3-Hydroxytetradecanoyl-[acyl-carrier protein] <=> trans-Tetradec-2-enoyl-[acp]. (3R)-3-Hydroxytetradecanoyl-[acyl-carrier protein] <=> trans-Tetradec-2-enoyl-[acp] + H2O (R04568, EC 4.2.1.59). Catalysed by 3-hydroxyacyl-[acyl-carrier-protein] dehydratase: A2G06_02125, A2G06_06010.
Step 24: trans-Tetradec-2-enoyl-[acp] <=> Tetradecanoyl-[acp]. Tetradecanoyl-[acp] + NAD+ <=> trans-Tetradec-2-enoyl-[acp] + NADH + H+ (R04966, EC 1.3.1.9). Catalysed by enoyl-[acyl-carrier protein] reductase I: A2G06_11715. Alternatively: Tetradecanoyl-[acp] + NADP+ <=> trans-Tetradec-2-enoyl-[acp] + NADPH + H+ (R04967, EC 1.3.1.10). Catalysed by enoyl-[acyl-carrier protein] reductase I: A2G06_11715.
Step 25: Tetradecanoyl-[acp] + Malonyl-[acyl-carrier protein] <=> 3-Oxohexadecanoyl-[acp]. Tetradecanoyl-[acp] + Malonyl-[acyl-carrier protein] <=> 3-Oxohexadecanoyl-[acp] + CO2 + Acyl-carrier protein (R04968, EC 2.3.1.41). Catalysed by 3-oxoacyl-[acyl-carrier-protein] synthase I: A2G06_14920, A2G06_14980.
Step 26: 3-Oxohexadecanoyl-[acp] <=> (3R)-3-Hydroxypalmitoyl-[acyl-carrier protein]. (3R)-3-Hydroxypalmitoyl-[acyl-carrier protein] + NADP+ <=> 3-Oxohexadecanoyl-[acp] + NADPH + H+ (R04543, EC 1.1.1.100). Catalysed by 3-oxoacyl-[acyl-carrier protein] reductase: A2G06_02140, A2G06_08985.
Step 27: (3R)-3-Hydroxypalmitoyl-[acyl-carrier protein] <=> trans-Hexadec-2-enoyl-[acp]. (3R)-3-Hydroxypalmitoyl-[acyl-carrier protein] <=> trans-Hexadec-2-enoyl-[acp] + H2O (R04544, EC 4.2.1.59). Catalysed by 3-hydroxyacyl-[acyl-carrier-protein] dehydratase: A2G06_02125, A2G06_06010.
Step 28: trans-Hexadec-2-enoyl-[acp] <=> Hexadecanoyl-[acp]. Hexadecanoyl-[acp] + NAD+ <=> trans-Hexadec-2-enoyl-[acp] + NADH + H+ (R04969, EC 1.3.1.9). Catalysed by enoyl-[acyl-carrier protein] reductase I: A2G06_11715. Alternatively: Hexadecanoyl-[acp] + NADP+ <=> trans-Hexadec-2-enoyl-[acp] + NADPH + H+ (R04970, EC 1.3.1.10). Catalysed by enoyl-[acyl-carrier protein] reductase I: A2G06_11715.

Valine/isoleucine biosynthesis, pyruvate => valine / 2-oxobutanoate => isoleucine (module M00019, complete in this genome):
Step 1: Pyruvate <=> (S)-2-Acetolactate. (S)-2-Acetolactate + CO2 <=> 2 Pyruvate (R00226, EC 2.2.1.6). Catalysed by acetolactate synthase I/II/III large subunit: A2G06_07300; acetolactate synthase I/III small subunit: A2G06_07305.
Step 2: (S)-2-Acetolactate <=> 3-Hydroxy-3-methyl-2-oxobutanoic acid (R05071, EC 1.1.1.86). Catalysed by ketol-acid reductoisomerase: A2G06_07310.
Step 3: 3-Hydroxy-3-methyl-2-oxobutanoic acid => (R)-2,3-Dihydroxy-3-methylbutanoate. (R)-2,3-Dihydroxy-3-methylbutanoate + NADP+ <=> 3-Hydroxy-3-methyl-2-oxobutanoic acid + NADPH + H+ (R04440, EC 1.1.1.86). Catalysed by ketol-acid reductoisomerase: A2G06_07310.
- Alternative to steps 2-3: (S)-2-Acetolactate => (R)-2,3-Dihydroxy-3-methylbutanoate. (R)-2,3-Dihydroxy-3-methylbutanoate + NADP+ <=> (S)-2-Acetolactate + NADPH + H+ (R04439, EC 1.1.1.86). Catalysed by ketol-acid reductoisomerase: A2G06_07310.
Step 4: (R)-2,3-Dihydroxy-3-methylbutanoate <=> 3-Methyl-2-oxobutanoic acid. (R)-2,3-Dihydroxy-3-methylbutanoate <=> 3-Methyl-2-oxobutanoic acid + H2O (R04441, EC 4.2.1.9). Catalysed by dihydroxy-acid dehydratase: A2G06_07295.
Step 5: 3-Methyl-2-oxobutanoic acid <=> L-Valine. L-Valine + 2-Oxoglutarate <=> 3-Methyl-2-oxobutanoic acid + L-Glutamate (R01214, EC 2.6.1.42). Catalysed by branched-chain amino acid aminotransferase: A2G06_03430.
Step 6: New starting compound: 2-Oxobutanoate <=> (S)-2-Aceto-2-hydroxybutanoate. Pyruvate + 2-Oxobutanoate <=> (S)-2-Aceto-2-hydroxybutanoate + CO2 (R08648, EC 2.2.1.6). Catalysed by acetolactate synthase I/II/III large subunit: A2G06_07300; acetolactate synthase I/III small subunit: A2G06_07305.
Step 7: (S)-2-Aceto-2-hydroxybutanoate <=> (R)-3-Hydroxy-3-methyl-2-oxopentanoate (R05069, EC 1.1.1.86). Catalysed by ketol-acid reductoisomerase: A2G06_07310.
Step 8: (R)-3-Hydroxy-3-methyl-2-oxopentanoate => (R)-2,3-Dihydroxy-3-methylpentanoate. (R)-2,3-Dihydroxy-3-methylpentanoate + NADP+ <=> (R)-3-Hydroxy-3-methyl-2-oxopentanoate + NADPH + H+ (R05068, EC 1.1.1.86). Catalysed by ketol-acid reductoisomerase: A2G06_07310.
Step 9: (R)-2,3-Dihydroxy-3-methylpentanoate <=> (S)-3-Methyl-2-oxopentanoic acid. (R)-2,3-Dihydroxy-3-methylpentanoate <=> (S)-3-Methyl-2-oxopentanoic acid + H2O (R05070, EC 4.2.1.9). Catalysed by dihydroxy-acid dehydratase: A2G06_07295.
Step 10: (S)-3-Methyl-2-oxopentanoic acid <=> L-Isoleucine. L-Isoleucine + 2-Oxoglutarate <=> (S)-3-Methyl-2-oxopentanoic acid + L-Glutamate (R02199, EC 2.6.1.42). Catalysed by branched-chain amino acid aminotransferase: A2G06_03430.

Glycolysis (Embden-Meyerhof pathway), glucose => pyruvate (module M00001, complete in this genome):
Step 1: alpha-D-Glucose <=> alpha-D-Glucose 6-phosphate. ATP + alpha-D-Glucose <=> ADP + alpha-D-Glucose 6-phosphate (R01786, EC 2.7.1.2). Catalysed by glucokinase: A2G06_08525.
Step 2: alpha-D-Glucose 6-phosphate <=> D-Fructose 6-phosphate (R13199, EC 5.3.1.9). Catalysed by glucose-6-phosphate isomerase: pgi (A2G06_10370).
Step 3: D-Fructose 6-phosphate <=> D-Fructose 1,6-bisphosphate. ATP + D-Fructose 6-phosphate <=> ADP + D-Fructose 1,6-bisphosphate (R00756, EC 2.7.1.11). Catalysed by 6-phosphofructokinase 1: A2G06_06540; ATP-dependent phosphofructokinase / diphosphate-dependent phosphofructokinase: A2G06_08520.
Step 4: D-Fructose 1,6-bisphosphate <=> Glycerone phosphate + D-Glyceraldehyde 3-phosphate (R01068, EC 4.1.2.13). Catalysed by fructose-bisphosphate aldolase, class II: A2G06_10610, A2G06_10860.
Step 5: Glycerone phosphate <=> D-Glyceraldehyde 3-phosphate. D-Glyceraldehyde 3-phosphate <=> Glycerone phosphate (R01015, EC 5.3.1.1). Catalysed by triosephosphate isomerase (TIM): tpiA (A2G06_08890).
Step 6: D-Glyceraldehyde 3-phosphate <=> 3-Phospho-D-glyceroyl phosphate. D-Glyceraldehyde 3-phosphate + Orthophosphate + NAD+ <=> 3-Phospho-D-glyceroyl phosphate + NADH + H+ (R01061, EC 1.2.1.12). Catalysed by glyceraldehyde 3-phosphate dehydrogenase (phosphorylating): A2G06_08880.
Step 7: 3-Phospho-D-glyceroyl phosphate <=> 3-Phospho-D-glycerate. ATP + 3-Phospho-D-glycerate <=> ADP + 3-Phospho-D-glyceroyl phosphate (R01512, EC 2.7.2.3). Catalysed by phosphoglycerate kinase: pgk (A2G06_08885).
Step 8: 3-Phospho-D-glycerate <=> 2-Phospho-D-glycerate. 2-Phospho-D-glycerate <=> 3-Phospho-D-glycerate (R01518, EC 5.4.2.11, 5.4.2.12). Catalysed by 2,3-bisphosphoglycerate-dependent phosphoglycerate mutase: gpmA (A2G06_08940); 2,3-bisphosphoglycerate-independent phosphoglycerate mutase: A2G06_07810.
Step 9: 2-Phospho-D-glycerate <=> Phosphoenolpyruvate. 2-Phospho-D-glycerate <=> Phosphoenolpyruvate + H2O (R00658, EC 4.2.1.11). Catalysed by enolase 1/2/3: eno (A2G06_05915).
Step 10: Phosphoenolpyruvate <=> Pyruvate. ATP + Pyruvate <=> ADP + Phosphoenolpyruvate (R00200, EC 2.7.1.40). Catalysed by pyruvate kinase: A2G06_00600.

Gluconeogenesis, oxaloacetate => fructose-6P (module M00003, complete in this genome):
Step 1: Oxaloacetate <=> Phosphoenolpyruvate. GTP + Oxaloacetate <=> GDP + Phosphoenolpyruvate + CO2 (R00431, EC 4.1.1.32). Catalysed by phosphoenolpyruvate carboxykinase (GTP): A2G06_00340. Alternatively: ITP + Oxaloacetate <=> IDP + Phosphoenolpyruvate + CO2 (R00726, EC 4.1.1.32). Catalysed by phosphoenolpyruvate carboxykinase (GTP): A2G06_00340.
Step 2: Phosphoenolpyruvate <=> 2-Phospho-D-glycerate. Reaction R00658 (eno), as in step 9 of module M00001.
Step 3: 2-Phospho-D-glycerate <=> 3-Phospho-D-glycerate. Reaction R01518 (gpmA, A2G06_07810), as in step 8 of module M00001.
Step 4: 3-Phospho-D-glycerate <=> 3-Phospho-D-glyceroyl phosphate. Reaction R01512 (pgk), as in step 7 of module M00001.
Step 5: 3-Phospho-D-glyceroyl phosphate <=> D-Glyceraldehyde 3-phosphate. Reaction R01061 (A2G06_08880), as in step 6 of module M00001.
Step 6: D-Glyceraldehyde 3-phosphate <=> Glycerone phosphate. Reaction R01015 (tpiA), as in step 5 of module M00001.
Step 7: Glycerone phosphate + D-Glyceraldehyde 3-phosphate <=> D-Fructose 1,6-bisphosphate. Reaction R01068 (A2G06_10610, A2G06_10860), as in step 4 of module M00001.
Step 8: D-Fructose 1,6-bisphosphate <=> D-Fructose 6-phosphate. D-Fructose 1,6-bisphosphate + H2O <=> D-Fructose 6-phosphate + Orthophosphate (R00762, EC 3.1.3.11). Catalysed by fructose-1,6-bisphosphatase I: A2G06_08775.

Lysine biosynthesis, DAP aminotransferase pathway, aspartate => lysine (module M00527, complete in this genome):
Step 1: L-Aspartate <=> 4-Phospho-L-aspartate. ATP + L-Aspartate <=> ADP + 4-Phospho-L-aspartate (R00480, EC 2.7.2.4). Catalysed by aspartate kinase: A2G06_07915.
Step 2: 4-Phospho-L-aspartate <=> L-Aspartate 4-semialdehyde. L-Aspartate 4-semialdehyde + Orthophosphate + NADP+ <=> 4-Phospho-L-aspartate + NADPH + H+ (R02291, EC 1.2.1.11). Catalysed by aspartate-semialdehyde dehydrogenase: A2G06_13585.
Step 3: L-Aspartate 4-semialdehyde <=> (2S,4S)-4-Hydroxy-2,3,4,5-tetrahydrodipicolinate. L-Aspartate 4-semialdehyde + Pyruvate <=> (2S,4S)-4-Hydroxy-2,3,4,5-tetrahydrodipicolinate + H2O (R10147, EC 4.3.3.7). Catalysed by 4-hydroxy-tetrahydrodipicolinate synthase: A2G06_15640.
Step 4: (2S,4S)-4-Hydroxy-2,3,4,5-tetrahydrodipicolinate <=> 2,3,4,5-Tetrahydrodipicolinate. 2,3,4,5-Tetrahydrodipicolinate + NAD+ + H2O <=> (2S,4S)-4-Hydroxy-2,3,4,5-tetrahydrodipicolinate + NADH + H+ (R04198, EC 1.17.1.8). Catalysed by 4-hydroxy-tetrahydrodipicolinate reductase: A2G06_15635. Alternatively: 2,3,4,5-Tetrahydrodipicolinate + NADP+ + H2O <=> (2S,4S)-4-Hydroxy-2,3,4,5-tetrahydrodipicolinate + NADPH + H+ (R04199, EC 1.17.1.8). Catalysed by 4-hydroxy-tetrahydrodipicolinate reductase: A2G06_15635.
Step 5: 2,3,4,5-Tetrahydrodipicolinate <=> LL-2,6-Diaminoheptanedioate. LL-2,6-Diaminoheptanedioate + 2-Oxoglutarate <=> 2,3,4,5-Tetrahydrodipicolinate + L-Glutamate + H2O (R07613, EC 2.6.1.83). Catalysed by LL-diaminopimelate aminotransferase: A2G06_15630.
Step 6: LL-2,6-Diaminoheptanedioate <=> meso-2,6-Diaminoheptanedioate (R02735, EC 5.1.1.7). Catalysed by diaminopimelate epimerase: A2G06_02840.
Step 7: meso-2,6-Diaminoheptanedioate <=> L-Lysine. meso-2,6-Diaminoheptanedioate <=> L-Lysine + CO2 (R00451, EC 4.1.1.20). Catalysed by diaminopimelate decarboxylase: A2G06_15645.

UDP-MurNAc biosynthesis, Fru-6P => UDP-MurNAc (module M00995, complete in this genome):
Step 1: D-Fructose 6-phosphate <=> D-Glucosamine 6-phosphate. L-Glutamine + D-Fructose 6-phosphate <=> L-Glutamate + D-Glucosamine 6-phosphate (R00768, EC 2.6.1.16). Catalysed by glutamine---fructose-6-phosphate transaminase (isomerizing): A2G06_01035.
Step 2: D-Glucosamine 6-phosphate <=> alpha-D-Glucosamine 1-phosphate. alpha-D-Glucosamine 1-phosphate <=> D-Glucosamine 6-phosphate (R02060, EC 5.4.2.10). Catalysed by phosphoglucosamine mutase: glmM (A2G06_07885).
Step 3: alpha-D-Glucosamine 1-phosphate <=> N-Acetyl-alpha-D-glucosamine 1-phosphate. Acetyl-CoA + alpha-D-Glucosamine 1-phosphate <=> CoA + N-Acetyl-alpha-D-glucosamine 1-phosphate (R05332, EC 2.3.1.157). Catalysed by bifunctional UDP-N-acetylglucosamine pyrophosphorylase / glucosamine-1-phosphate N-acetyltransferase: glmU (A2G06_01040).
Step 4: N-Acetyl-alpha-D-glucosamine 1-phosphate <=> UDP-N-acetyl-alpha-D-glucosamine. UTP + N-Acetyl-alpha-D-glucosamine 1-phosphate <=> Diphosphate + UDP-N-acetyl-alpha-D-glucosamine (R00416, EC 2.7.7.23). Catalysed by bifunctional UDP-N-acetylglucosamine pyrophosphorylase / glucosamine-1-phosphate N-acetyltransferase: glmU.
Step 5: UDP-N-acetyl-alpha-D-glucosamine <=> UDP-N-acetyl-3-(1-carboxyvinyl)-D-glucosamine. Phosphoenolpyruvate + UDP-N-acetyl-alpha-D-glucosamine <=> UDP-N-acetyl-3-(1-carboxyvinyl)-D-glucosamine + Orthophosphate (R00660, EC 2.5.1.7). Catalysed by UDP-N-acetylglucosamine 1-carboxyvinyltransferase: A2G06_14595.
Step 6: UDP-N-acetyl-3-(1-carboxyvinyl)-D-glucosamine <=> UDP-N-acetylmuramate. UDP-N-acetylmuramate + NAD+ <=> UDP-N-acetyl-3-(1-carboxyvinyl)-D-glucosamine + NADH + H+ (R03191, EC 1.3.1.98). Catalysed by UDP-N-acetylmuramate dehydrogenase: A2G06_14425. Alternatively: UDP-N-acetylmuramate + NADP+ <=> UDP-N-acetyl-3-(1-carboxyvinyl)-D-glucosamine + NADPH + H+ (R03192, EC 1.3.1.98). Catalysed by UDP-N-acetylmuramate dehydrogenase: A2G06_14425.

Menaquinone biosynthesis, futalosine pathway (module M00930, complete in this genome):
Step 1: Chorismate <=> 3-[(1-Carboxyvinyl)oxy]benzoate. Chorismate <=> 3-[(1-Carboxyvinyl)oxy]benzoate + H2O (R10666, EC 4.2.1.151). Catalysed by chorismate dehydratase: A2G06_06785.
Step 2: 3-[(1-Carboxyvinyl)oxy]benzoate <=> 6-Amino-6-deoxyfutalosine. S-Adenosyl-L-methionine + 3-[(1-Carboxyvinyl)oxy]benzoate + H2O <=> 6-Amino-6-deoxyfutalosine + L-Methionine + HCO3- (R10667, EC 2.5.1.120). Catalysed by aminodeoxyfutalosine synthase: A2G06_02045.
Step 3: 6-Amino-6-deoxyfutalosine <=> Futalosine. 6-Amino-6-deoxyfutalosine + H2O <=> Futalosine + Ammonia (R10695, EC 3.5.4.40). Catalysed by aminodeoxyfutalosine deaminase: A2G06_08495.
Step 4: Futalosine <=> Dehypoxanthine futalosine. Futalosine + H2O <=> Dehypoxanthine futalosine + Hypoxanthine (R08587, EC 3.2.2.26). Catalysed by futalosine hydrolase: A2G06_02095.
Step 5: Dehypoxanthine futalosine <=> Cyclic dehypoxanthine futalosine. Dehypoxanthine futalosine + S-Adenosyl-L-methionine <=> Cyclic dehypoxanthine futalosine + 5'-Deoxyadenosine + L-Methionine (R08588, EC 1.21.98.1). Catalysed by cyclic dehypoxanthinyl futalosine synthase: A2G06_02050.
Step 6: Cyclic dehypoxanthine futalosine <=> 1,4-Dihydroxy-6-naphthoate. Cyclic dehypoxanthine futalosine <=> 1,4-Dihydroxy-6-naphthoate + Glycerone (R08589, EC 4.1.99.29). Catalysed by 5,8-dihydroxy-2-naphthoate synthase: A2G06_02100.

Pentose phosphate pathway, non-oxidative phase, fructose-6P => ribose-5P (module M00007, complete in this genome):
Step 1: D-Fructose 6-phosphate + D-Glyceraldehyde 3-phosphate <=> D-Erythrose 4-phosphate + D-Xylulose 5-phosphate (R01067, EC 2.2.1.1). Catalysed by transketolase: A2G06_13760, A2G06_13765, A2G06_16175.
Step 2: D-Erythrose 4-phosphate + D-Fructose 6-phosphate <=> Sedoheptulose 7-phosphate + D-Glyceraldehyde 3-phosphate. Sedoheptulose 7-phosphate + D-Glyceraldehyde 3-phosphate <=> D-Erythrose 4-phosphate + D-Fructose 6-phosphate (R08575, EC 2.2.1.2). Catalysed by transaldolase: A2G06_13995.
Step 3: Sedoheptulose 7-phosphate + D-Glyceraldehyde 3-phosphate <=> D-Ribose 5-phosphate + D-Xylulose 5-phosphate (R01641, EC 2.2.1.1). Catalysed by transketolase: A2G06_13760, A2G06_13765, A2G06_16175.
Step 4: D-Xylulose 5-phosphate <=> D-Ribulose 5-phosphate. D-Ribulose 5-phosphate <=> D-Xylulose 5-phosphate (R01529, EC 5.1.3.1). Catalysed by ribulose-phosphate 3-epimerase: A2G06_00395.
Step 5: D-Ribulose 5-phosphate <=> D-Ribose 5-phosphate. D-Ribose 5-phosphate <=> D-Ribulose 5-phosphate (R01056, EC 5.3.1.6). Catalysed by ribose 5-phosphate isomerase B: A2G06_08970.

GDP-D-Rha4N biosynthesis, Fru-6P => GDP-D-Rha4N (module M01006, complete in this genome):
Step 1: D-Fructose 6-phosphate <=> D-Mannose 6-phosphate. D-Mannose 6-phosphate <=> D-Fructose 6-phosphate (R00772, EC 5.3.1.8). Catalysed by mannose-6-phosphate isomerase: A2G06_05680.
Step 2: D-Mannose 6-phosphate <=> D-Mannose 1-phosphate (R01818, EC 5.4.2.8). Catalysed by mannose-1-phosphate guanylyltransferase / phosphomannomutase: A2G06_15225.
Step 3: D-Mannose 1-phosphate <=> GDP-mannose. GTP + D-Mannose 1-phosphate <=> Diphosphate + GDP-mannose (R00885, EC 2.7.7.13). Catalysed by mannose-1-phosphate guanylyltransferase / phosphomannomutase: A2G06_15225.
Step 4: GDP-mannose <=> GDP-4-dehydro-6-deoxy-D-mannose. GDP-mannose <=> GDP-4-dehydro-6-deoxy-D-mannose + H2O (R00888, EC 4.2.1.47). Catalysed by GDPmannose 4,6-dehydratase: A2G06_03265.
Step 5: GDP-4-dehydro-6-deoxy-D-mannose <=> GDP-4-amino-4,6-dideoxy-alpha-D-mannose. GDP-4-amino-4,6-dideoxy-alpha-D-mannose + 2-Oxoglutarate <=> GDP-4-dehydro-6-deoxy-D-mannose + L-Glutamate (R10460, EC 2.6.1.102). Catalysed by perosamine synthetase: A2G06_06995, A2G06_14210.

CMP-KDO biosynthesis, ribulose-5P => CMP-KDO (module M00063, complete in this genome):
Step 1: D-Ribulose 5-phosphate <=> D-Arabinose 5-phosphate. D-Arabinose 5-phosphate <=> D-Ribulose 5-phosphate (R01530, EC 5.3.1.13). Catalysed by arabinose-5-phosphate isomerase: A2G06_07390.
Step 2: D-Arabinose 5-phosphate <=> 3-Deoxy-D-manno-octulosonate 8-phosphate. 3-Deoxy-D-manno-octulosonate 8-phosphate + Orthophosphate <=> Phosphoenolpyruvate + D-Arabinose 5-phosphate + H2O (R03254, EC 2.5.1.55). Catalysed by 2-dehydro-3-deoxyphosphooctonate aldolase (KDO 8-P synthase): A2G06_07385.
Step 3: 3-Deoxy-D-manno-octulosonate 8-phosphate <=> 3-Deoxy-D-manno-octulosonate. 3-Deoxy-D-manno-octulosonate 8-phosphate + H2O <=> 3-Deoxy-D-manno-octulosonate + Orthophosphate (R03350, EC 3.1.3.45). Catalysed by 3-deoxy-D-manno-octulosonate 8-phosphate phosphatase (KDO 8-P phosphatase): A2G06_07395.
Step 4: 3-Deoxy-D-manno-octulosonate <=> CMP-3-deoxy-D-manno-octulosonate. CTP + 3-Deoxy-D-manno-octulosonate <=> Diphosphate + CMP-3-deoxy-D-manno-octulosonate (R03351, EC 2.7.7.38). Catalysed by 3-deoxy-manno-octulosonate cytidylyltransferase (CMP-KDO synthetase): A2G06_07375.

Glycine cleavage system (module M00621, complete in this genome):
Step 1: Glycine + Lipoylprotein <=> [Protein]-S8-aminomethyldihydrolipoyllysine + CO2 (R03425, EC 1.4.4.2). Catalysed by glycine cleavage system P protein (glycine dehydrogenase) subunit 1: A2G06_01675; glycine cleavage system P protein (glycine dehydrogenase) subunit 2: A2G06_01680.
Step 2: [Protein]-S8-aminomethyldihydrolipoyllysine + Tetrahydrofolate <=> Dihydrolipoylprotein + 5,10-Methylenetetrahydrofolate + Ammonia (R04125, EC 2.1.2.10). Catalysed by glycine cleavage system T protein (aminomethyltransferase): A2G06_01665.
Step 3: Dihydrolipoylprotein <=> Lipoylprotein. Dihydrolipoylprotein + NAD+ <=> Lipoylprotein + NADH + H+ (R03815, EC 1.8.1.4). Catalysed by dihydrolipoyl dehydrogenase: A2G06_04580.
Step 4: From the substrate of step 2: Glycine + Tetrahydrofolate <=> Ammonia + 5,10-Methylenetetrahydrofolate. Glycine + Tetrahydrofolate + NAD+ <=> 5,10-Methylenetetrahydrofolate + Ammonia + CO2 + NADH + H+ (R01221, EC 1.4.1.27). Catalysed by glycine cleavage system P protein (glycine dehydrogenase) subunit 1: A2G06_01675; glycine cleavage system P protein (glycine dehydrogenase) subunit 2: A2G06_01680; dihydrolipoyl dehydrogenase: A2G06_04580; glycine cleavage system T protein (aminomethyltransferase): A2G06_01665.

Fatty acid biosynthesis, initiation (module M00082, complete in this genome):
Step 1: Acetyl-CoA <=> Malonyl-CoA. ATP + Acetyl-CoA + HCO3- <=> ADP + Orthophosphate + Malonyl-CoA (R00742, EC 6.4.1.2). Catalysed by acetyl-CoA carboxylase, biotin carboxylase subunit: A2G06_06775; acetyl-CoA carboxylase carboxyl transferase subunit alpha: A2G06_09995; acetyl-CoA carboxylase carboxyl transferase subunit beta: A2G06_05655; acetyl-CoA carboxylase biotin carboxyl carrier protein: A2G06_06770.
Step 2: Malonyl-CoA <=> Malonyl-[acyl-carrier protein]. Malonyl-CoA + Acyl-carrier protein <=> CoA + Malonyl-[acyl-carrier protein] (R01626, EC 2.3.1.39). Catalysed by [acyl-carrier-protein] S-malonyltransferase: A2G06_00925.
Step 3: From the substrate of step 1: Acetyl-CoA <=> Acetyl-[acyl-carrier protein]. Reaction R01624.
Step 4: Acetyl-[acyl-carrier protein] + Malonyl-[acyl-carrier protein] <=> Acetoacetyl-[acp]. Reaction R04355 (A2G06_14920, A2G06_14980), as in step 1 of module M00083.
- Alternative to steps 3-4: Acetyl-CoA + Malonyl-[acyl-carrier protein] <=> Acetoacetyl-[acp]. Acetyl-CoA + Malonyl-[acyl-carrier protein] <=> Acetoacetyl-[acp] + CoA + CO2 (R10707, EC 2.3.1.180). Catalysed by 3-oxoacyl-[acyl-carrier-protein] synthase III: A2G06_01250, A2G06_08995.

Pyruvate oxidation, pyruvate => acetyl-CoA (module M00307, complete in this genome):
Step 1: Pyruvate + Thiamin diphosphate => 2-(alpha-Hydroxyethyl)thiamine diphosphate. Pyruvate + Thiamin diphosphate <=> 2-(alpha-Hydroxyethyl)thiamine diphosphate + CO2 (R00014, EC 1.2.4.1, 2.2.1.6). Catalysed by pyruvate dehydrogenase E1 component subunit alpha: A2G06_04300; pyruvate dehydrogenase E1 component subunit beta: A2G06_04295, A2G06_05385; acetolactate synthase I/II/III large subunit: A2G06_07300; acetolactate synthase I/III small subunit: A2G06_07305.
Step 2: 2-(alpha-Hydroxyethyl)thiamine diphosphate + Enzyme N6-(lipoyl)lysine <=> [Dihydrolipoyllysine-residue acetyltransferase] S-acetyldihydrolipoyllysine + Thiamin diphosphate (R03270, EC 1.2.4.1). Catalysed by pyruvate dehydrogenase E1 component subunit alpha: A2G06_04300; pyruvate dehydrogenase E1 component subunit beta: A2G06_04295, A2G06_05385.
Step 3: [Dihydrolipoyllysine-residue acetyltransferase] S-acetyldihydrolipoyllysine => Acetyl-CoA + Enzyme N6-(dihydrolipoyl)lysine. Acetyl-CoA + Enzyme N6-(dihydrolipoyl)lysine <=> CoA + [Dihydrolipoyllysine-residue acetyltransferase] S-acetyldihydrolipoyllysine (R02569, EC 2.3.1.12). Catalysed by pyruvate dehydrogenase E2 component (dihydrolipoyllysine-residue acetyltransferase): A2G06_04290, A2G06_05390.
- Alternative to steps 1-3: Pyruvate <=> Acetyl-CoA. Pyruvate + CoA + NAD+ <=> Acetyl-CoA + CO2 + NADH + H+ (R00209, EC 1.2.1.104). Catalysed by pyruvate dehydrogenase E1 component subunit alpha: A2G06_04300; pyruvate dehydrogenase E1 component subunit beta: A2G06_04295, A2G06_05385; dihydrolipoyl dehydrogenase: A2G06_04580; pyruvate dehydrogenase E2 component (dihydrolipoyllysine-residue acetyltransferase): A2G06_04290, A2G06_05390. Alternatively: 2 Reduced ferredoxin + Acetyl-CoA + CO2 + 2 H+ <=> 2 Oxidized ferredoxin + Pyruvate + CoA (R01196, EC 1.2.7.1, 1.2.7.11). Catalysed by 2-oxoglutarate/2-oxoacid ferredoxin oxidoreductase subunit alpha: A2G06_07550; 2-oxoglutarate/2-oxoacid ferredoxin oxidoreductase subunit beta: A2G06_07555, A2G06_09645; pyruvate-ferredoxin/flavodoxin oxidoreductase: A2G06_15945. Alternatively: Pyruvate + CoA + Oxidized flavodoxin <=> Acetyl-CoA + CO2 + Reduced flavodoxin (R10866, EC 1.2.8.1). Catalysed by pyruvate-ferredoxin/flavodoxin oxidoreductase: A2G06_15945.
Step 4: Enzyme N6-(dihydrolipoyl)lysine <=> Enzyme N6-(lipoyl)lysine. Enzyme N6-(dihydrolipoyl)lysine + NAD+ <=> Enzyme N6-(lipoyl)lysine + NADH + H+ (R07618, EC 1.8.1.4). Catalysed by dihydrolipoyl dehydrogenase: A2G06_04580.

Lipoic acid biosynthesis, plants and bacteria, octanoyl-ACP => dihydrolipoyl-E2/H (module M00881, complete in this genome):
Step 1: Octanoyl-[acp] <=> [Lipoyl-carrier protein E2]-N6-octanoyl-L-lysine. Octanoyl-[acp] + Lipoyl-carrier protein E2 <=> [Lipoyl-carrier protein E2]-N6-octanoyl-L-lysine + Acyl-carrier protein (R12427, EC 2.3.1.181). Catalysed by lipoyl(octanoyl) transferase: A2G06_05395.
Step 2: [Lipoyl-carrier protein E2]-N6-octanoyl-L-lysine <=> Enzyme N6-(dihydrolipoyl)lysine. [Lipoyl-carrier protein E2]-N6-octanoyl-L-lysine + [Fe-S] cluster scaffold protein carrying a [4Fe-4S]2+ cluster + 2 S-Adenosyl-L-methionine + 2 Reduced [2Fe-2S] ferredoxin + 8 H+ <=> Enzyme N6-(dihydrolipoyl)lysine + [Fe-S] cluster scaffold protein + 2 Hydrogen sulfide + 4 Fe2+ + 2 L-Methionine + 2 5'-Deoxyadenosine + 2 Oxidized [2Fe-2S] ferredoxin (R12423, EC 2.8.1.8). Catalysed by lipoyl synthase: A2G06_01690.
Step 3: From the substrate of step 1: Octanoyl-[acp] <=> [Glycine cleavage system H]-N6-octanoyl-L-lysine. Octanoyl-[acp] + Glycine cleavage system H <=> [Glycine cleavage system H]-N6-octanoyl-L-lysine + Acyl-carrier protein (R12428, EC 2.3.1.181). Catalysed by lipoyl(octanoyl) transferase: A2G06_05395; lipoyl(octanoyl) transferase: A2G06_01685.
Step 4: [Glycine cleavage system H]-N6-octanoyl-L-lysine <=> Dihydrolipoylprotein. [Glycine cleavage system H]-N6-octanoyl-L-lysine + [Fe-S] cluster scaffold protein carrying a [4Fe-4S]2+ cluster + 2 S-Adenosyl-L-methionine + 2 Reduced [2Fe-2S] ferredoxin + 8 H+ <=> Dihydrolipoylprotein + [Fe-S] cluster scaffold protein + 2 Hydrogen sulfide + 4 Fe2+ + 2 L-Methionine + 2 5'-Deoxyadenosine + 2 Oxidized [2Fe-2S] ferredoxin (R12424, EC 2.8.1.8). Catalysed by lipoyl synthase: A2G06_01690.

Proline biosynthesis, glutamate => proline (module M00015, complete in this genome):
Step 1: L-Glutamate <=> L-Glutamyl 5-phosphate. ATP + L-Glutamate <=> ADP + L-Glutamyl 5-phosphate (R00239, EC 2.7.2.11). Catalysed by glutamate 5-kinase: A2G06_15135.
Step 2: L-Glutamyl 5-phosphate <=> L-Glutamate 5-semialdehyde. L-Glutamate 5-semialdehyde + Orthophosphate + NADP+ <=> L-Glutamyl 5-phosphate + NADPH + H+ (R03313, EC 1.2.1.41). Catalysed by glutamate-5-semialdehyde dehydrogenase: proA (A2G06_15130).
Step 3: L-Glutamate 5-semialdehyde <=> (S)-1-Pyrroline-5-carboxylate. L-Glutamate 5-semialdehyde <=> (S)-1-Pyrroline-5-carboxylate + H2O (R03314). Non-enzymatic.
Step 4: (S)-1-Pyrroline-5-carboxylate <=> L-Proline. L-Proline + NADP+ <=> (S)-1-Pyrroline-5-carboxylate + NADPH + H+ (R01251, EC 1.5.1.2). Catalysed by pyrroline-5-carboxylate reductase: A2G06_04935.

Phosphatidylethanolamine (PE) biosynthesis, PA => PS => PE (module M00093, complete in this genome):
Step 1: Phosphatidate <=> CDP-diacylglycerol. CTP + Phosphatidate <=> Diphosphate + CDP-diacylglycerol (R01799, EC 2.7.7.41). Catalysed by phosphatidate cytidylyltransferase: A2G06_07275.
Step 2: CDP-diacylglycerol <=> Phosphatidylserine. CDP-diacylglycerol + L-Serine <=> CMP + Phosphatidylserine (R01800, EC 2.7.8.8). Catalysed by CDP-diacylglycerol---serine O-phosphatidyltransferase: A2G06_07320.
